One subsystem of The Consensus Genome-Scale Metabolic Model of Yeast (hongzhonglu/digital_cell_course), a genome-scale metabolic model of Saccharomyces cerevisiae S288C: 33 reactions and 9 genes.

1. glycogen vacuolar 'transport' via autophagy
   glycogen [cytoplasm] → glycogen [vacuole]
   Evidence: PMID 11486014
   MetaNetX MNXR100211

2. L-aspartate transport
   H+ [vacuole] + L-aspartate [vacuole] → H+ [cytoplasm] + L-aspartate [cytoplasm]
   Genes: AVT6
   Evidence: PMID 11274162
   MetaNetX MNXR96106

3. L-cystine transport
   H+ [vacuole] + L-cystine [vacuole] → H+ [cytoplasm] + L-cystine [cytoplasm]
   Genes: ERS1
   Evidence: PMID 11689434
   MetaNetX MNXR101034

4. L-glutamate transport
   H+ [vacuole] + L-glutamate [vacuole] → H+ [cytoplasm] + L-glutamate [cytoplasm]
   Genes: AVT6
   Evidence: PMID 11274162
   MetaNetX MNXR100300

5. putrescine transport
   H+ [vacuole] + putrescine [cytoplasm] ⇌ H+ [cytoplasm] + putrescine [vacuole]
   Genes: TPO1 or TPO4
   Evidence: PMID 11171066
   MetaNetX MNXR103341

6. spermidine transport
   H+ [vacuole] + spermidine [cytoplasm] ⇌ H+ [cytoplasm] + spermidine [vacuole]
   Genes: TPO1 or TPO4
   Evidence: PMID 11171066
   MetaNetX MNXR104497

7. spermine transport
   H+ [vacuole] + spermine [cytoplasm] ⇌ H+ [cytoplasm] + spermine [vacuole]
   Genes: TPO2 or TPO1 or TPO4 or TPO3
   Evidence: PMID 11171066
   MetaNetX MNXR104501

8. H+ diffusion
   H+ [cytoplasm] ⇌ H+ [vacuole]
   MetaNetX MNXR100765

9. trehalose vacuolar transport
   trehalose [cytoplasm] ⇌ trehalose [vacuole]
   MetaNetX MNXR104933

10. water diffusion
   H2O [cytoplasm] ⇌ H2O [vacuole]
   MetaNetX MNXR98641

11. Probable vacuolar amino acid transporter YPQ3 (PQ-loop repeat-containing protein 3) (Protein RTC2) (Restriction of telomere capping protein 2)
   L-arginine [vacuole] ⇌ L-arginine [cytoplasm]
   Genes: RTC2 or YPQ2
   Note: added after new annotation (PR #142)

12. Probable vacuolar amino acid transporter YPQ3 (PQ-loop repeat-containing protein 3) (Protein RTC2) (Restriction of telomere capping protein 2)
   L-histidine [vacuole] ⇌ L-histidine [cytoplasm]
   Genes: RTC2 or YPQ2
   Note: added after new annotation (PR #142)

13. Probable vacuolar amino acid transporter YPQ3 (PQ-loop repeat-containing protein 3) (Protein RTC2) (Restriction of telomere capping protein 2)
   L-lysine [vacuole] ⇌ L-lysine [cytoplasm]
   Genes: RTC2 or YPQ2
   Note: added after new annotation (PR #142)

14. Calcium-transporting ATPase 2 (EC 3.6.3.8) (Vacuolar Ca(2+)-ATPase)
   H2O [vacuole] + Ca(2+) [cytoplasm] + ATP [vacuole] → H+ [vacuole] + phosphate [vacuole] + Ca(2+) [vacuole] + ADP [vacuole]
   Genes: PMC1
   Note: added after new annotation (PR #142)

15. L-alanyl-L-glutamate transport in via proton symport
   H+ [cytoplasm] + Ala-Glu [cytoplasm] ⇌ H+ [vacuole] + Ala-Glu [vacuole]
   MetaNetX MNXR101006
   Note: added after the Biolog update (PR #149); rhea:35131;Ala-Glu_N Source

16. Ala-Thr transport via proton symport
   H+ [cytoplasm] + Ala-Thr [cytoplasm] ⇌ H+ [vacuole] + Ala-Thr [vacuole]
   Note: added after the Biolog update (PR #149); Ala-Thr_N Source

17. Gly-Met transport via proton symport
   H+ [cytoplasm] + Gly-Met [cytoplasm] ⇌ H+ [vacuole] + Gly-Met [vacuole]
   MetaNetX MNXR137072
   Note: added after the Biolog update (PR #149); seed:rxn12552;Gly-Met_N Source

18. Gly-Gln transport via proton symport
   H+ [cytoplasm] + Gly-Gln [cytoplasm] ⇌ H+ [vacuole] + Gly-Gln [vacuole]
   MetaNetX MNXR137074
   Note: added after the Biolog update (PR #149); seed:rxn12555;Gly-Gln_N Source

19. Ala-Gln transport via proton symport
   H+ [cytoplasm] + Ala-Gln [cytoplasm] ⇌ H+ [vacuole] + Ala-Gln [vacuole]
   MetaNetX MNXR137087
   Note: added after the Biolog update (PR #149); seed:rxn12568;Ala-Gln_N Source

20. Ala-His transport via proton symport
   H+ [cytoplasm] + Ala-His [cytoplasm] ⇌ H+ [vacuole] + Ala-His [vacuole]
   MetaNetX MNXR137107
   Note: added after the Biolog update (PR #149); seed:rxn12594;Ala-His_N Source

21. ala-L-asp-L transport via proton symport
   H+ [cytoplasm] + Ala-Asp [cytoplasm] ⇌ H+ [vacuole] + Ala-Asp [vacuole]
   MetaNetX MNXR137135
   Note: added after the Biolog update (PR #149); seed:rxn12628;Ala-Asp_N Source

22. Gly-Glu transport via proton symport (cytosol to vacuole)
   H+ [cytoplasm] + Gly-Glu [cytoplasm] ⇌ H+ [vacuole] + Gly-Glu [vacuole]
   Note: added after the Biolog update (PR #149); Gly-Glu_N Source

23. L-methionine transport, vacuoluar
   L-methionine [cytoplasm] ⇌ L-methionine [vacuole]
   Note: added after the Biolog update (PR #149); L-methionine_N Source

24. L-threonine transport, vacuoluar
   L-threonine [cytoplasm] ⇌ L-threonine [vacuole]
   Note: added after the Biolog update (PR #149); L-threonine_N Source

25. Met-Ala transport via proton symport (cytosol to vacuole)
   H+ [cytoplasm] + Met-Ala [cytoplasm] ⇌ H+ [vacuole] + Met-Ala [vacuole]
   Note: added after the Biolog update (PR #149); Met-Ala_N Source

26. Ala-Leu transport via proton symport (cytosol to vacuole)
   H+ [cytoplasm] + Ala-Leu [cytoplasm] ⇌ H+ [vacuole] + Ala-Leu [vacuole]
   Note: added after the Biolog update (PR #149); Ala-Leu_N Source

27. L-alanylglycine transport via proton antiport
   H+ [cytoplasm] + Ala-Gly [cytoplasm] ⇌ H+ [vacuole] + Ala-Gly [vacuole]
   MetaNetX MNXR137133
   Note: added after the Biolog update (PR #149); seed:rxn12625;Ala-Gly_N Source

28. Gly-Asn transport via proton symport
   H+ [cytoplasm] + Gly-Asn [cytoplasm] ⇌ H+ [vacuole] + Gly-Asn [vacuole]
   Note: added after the Biolog update (PR #149); Gly-Asn_N Source

29. L-alanine transport in via proton symport
   H+ [cytoplasm] + L-alanine [cytoplasm] ⇌ H+ [vacuole] + L-alanine [vacuole]
   MetaNetX MNXR95704
   Note: added after the Biolog update (PR #149); rhea:29443;L-alanine_N Source

30. Glycine transport (vacuole)
   H+ [cytoplasm] + L-glycine [cytoplasm] ⇌ H+ [vacuole] + L-glycine [vacuole]
   MetaNetX MNXR100368
   Note: added after the Biolog update (PR #149); rhea:28899;L-glycine_N Source

31. ATP transport, EC 2.7.4.6
   ATP [cytoplasm] + ADP [vacuole] ⇌ ADP [cytoplasm] + ATP [vacuole]
   MetaNetX MNXR96123
   Note: added after Gapfilling (PR #185); rhea:34999; unknown transporter

32. D-mannose 6-phosphate transport
   D-mannose 6-phosphate [cytoplasm] ⇌ D-mannose 6-phosphate [vacuole]
   MetaNetX MNXR101385
   Note: added after Gapfilling (PR #185); seed:rxn08880; unknown transporter

33. polyphosphate transport, v-c
   H+ [vacuole] + polyphosphate [vacuole] ⇌ H+ [cytoplasm] + polyphosphate [cytoplasm]
   Note: Volatile esters and polyphosphate curation (PR #337)

Subsystem: Transport [c, v]